Starch and sucrose metabolism in Homo sapiens
Subsystem of ecModel (SysBioChalmers/EnzymeConstrained_humanModels), a genome-scale metabolic model of Homo sapiens. It holds 128 reactions and 28 genes.

- H2O [cytosol] + 2 NAD+ [cytosol] + UDP-glucose [cytosol] + 0.00012626 prot_O60701 [extracellular] -> 3 H+ [cytosol] + 2 NADH [cytosol] + UDP-glucuronate [cytosol]. (No1), encoded by UGDH.
- H2O + trehalose -> pmet_HMR_4837 in the extracellular. (arm), encoded by TREH or PGGHG.
- pmet_HMR_4837 + 4.196e-07 prot_O43280 -> 2 glucose in the extracellular. (No1), encoded by TREH.
- pmet_HMR_4837 + 2.3624e-05 prot_Q32M88 -> 2 glucose in the extracellular. (No2), encoded by PGGHG.
- UDP-glucose -> pmet_HMR_9727 in the cytosol. (arm), encoded by GYS1 or GYS2 or PPP1R3C or PPP1R3B.
- 1.0163e-06 prot_P13807 [extracellular] + pmet_HMR_9727 [cytosol] -> UDP [cytosol] + glycogen [cytosol]. (No1), encoded by GYS1.
- 1.0163e-06 prot_P54840 [extracellular] + pmet_HMR_9727 [cytosol] -> UDP [cytosol] + glycogen [cytosol]. (No2), encoded by GYS2.
- pmet_HMR_9727 [cytosol] + 1.0163e-06 prot_Q9UQK1 [extracellular] -> UDP [cytosol] + glycogen [cytosol]. (No3), encoded by PPP1R3C.
- pmet_HMR_9727 [cytosol] + 1.0163e-06 prot_Q86XI6 [extracellular] -> UDP [cytosol] + glycogen [cytosol]. (No4), encoded by PPP1R3B.
- H2O + maltodecaose -> pmet_HMR_8568 in the cytosol. (arm), encoded by LYZL1 or AMY2B or AMY2A.
- pmet_HMR_8568 [cytosol] + 0.018519 prot_Q6UWQ5 [extracellular] -> fructose [cytosol] + maltononaose [cytosol]. (No1), encoded by LYZL1.
- 2 H2O + maltononaose -> pmet_HMR_8570 in the cytosol. (arm), encoded by LYZL1 or AMY2B or AMY2A.
- 0.018519 prot_Q6UWQ5 [extracellular] + pmet_HMR_8570 [cytosol] -> 2 fructose [cytosol] + maltoheptaose [cytosol]. (No1), encoded by LYZL1.
- H2O + maltoheptaose -> pmet_HMR_8572 in the cytosol. (arm), encoded by LYZL1 or AMY2B or AMY2A.
- 0.018519 prot_Q6UWQ5 [extracellular] + pmet_HMR_8572 [cytosol] -> fructose [cytosol] + maltohexaose [cytosol]. (No1), encoded by LYZL1.
- H2O + maltohexaose -> pmet_HMR_8574 in the cytosol. (arm), encoded by LYZL1 or AMY2B or AMY2A.
- 0.018519 prot_Q6UWQ5 [extracellular] + pmet_HMR_8574 [cytosol] -> fructose [cytosol] + maltopentaose [cytosol]. (No1), encoded by LYZL1.
- H2O + maltopentaose -> pmet_HMR_8576 in the cytosol. (arm), encoded by LYZL1 or AMY2B or AMY2A.
- 0.018519 prot_Q6UWQ5 [extracellular] + pmet_HMR_8576 [cytosol] -> fructose [cytosol] + maltotetraose [cytosol]. (No1), encoded by LYZL1.
- H2O + maltotetraose -> pmet_HMR_8578 in the cytosol. (arm), encoded by LYZL1 or AMY2B or AMY2A.
- 0.018519 prot_Q6UWQ5 [extracellular] + pmet_HMR_8578 [cytosol] -> fructose [cytosol] + maltotriose [cytosol]. (No1), encoded by LYZL1.
- H2O + maltotriose -> pmet_HMR_8591 in the cytosol. (arm), encoded by GANC or MGAM.
- 1.0443e-05 prot_Q8TET4 [extracellular] + pmet_HMR_8591 [cytosol] -> glucose [cytosol] + maltose [cytosol]. (No1), encoded by GANC.
- H2O + maltose -> pmet_HMR_8582 in the cytosol. (arm), encoded by LYZL1 or AMY2B or AMY2A.
- 0.018519 prot_Q6UWQ5 [extracellular] + pmet_HMR_8582 [cytosol] -> 2 fructose [cytosol]. (No1), encoded by LYZL1.
- 6.2704e-07 prot_P19961 [extracellular] + pmet_HMR_8582 [cytosol] -> 2 fructose [cytosol]. (No2), encoded by AMY2B.
- 6.2704e-07 prot_P04746 [extracellular] + pmet_HMR_8582 [cytosol] -> 2 fructose [cytosol]. (No3), encoded by AMY2A.
- H2O + maltose -> pmet_HMR_8587 in the cytosol. (arm), encoded by GANC or MGAM.
- 1.2626e-05 prot_Q8TET4 [extracellular] + pmet_HMR_8587 [cytosol] -> 2 glucose [cytosol]. (No1), encoded by GANC.
- 5.3419e-06 prot_O43451 [extracellular] + pmet_HMR_8587 [cytosol] -> 2 glucose [cytosol]. (No2), encoded by MGAM.
- 8.4175e-07 prot_O43451 [extracellular] + pmet_HMR_8591 [cytosol] -> glucose [cytosol] + maltose [cytosol]. (No2), encoded by MGAM.
- H2O + maltotriose -> pmet_HMR_8580 in the cytosol. (arm), encoded by LYZL1 or AMY2B or AMY2A.
- 0.018519 prot_Q6UWQ5 [extracellular] + pmet_HMR_8580 [cytosol] -> fructose [cytosol] + maltose [cytosol]. (No1), encoded by LYZL1.
- 0.00017361 prot_P19961 [extracellular] + pmet_HMR_8580 [cytosol] -> fructose [cytosol] + maltose [cytosol]. (No2), encoded by AMY2B.
- 0.00017361 prot_P04746 [extracellular] + pmet_HMR_8580 [cytosol] -> fructose [cytosol] + maltose [cytosol]. (No3), encoded by AMY2A.
- 6.2704e-07 prot_P19961 [extracellular] + pmet_HMR_8578 [cytosol] -> fructose [cytosol] + maltotriose [cytosol]. (No2), encoded by AMY2B.
- 6.2704e-07 prot_P04746 [extracellular] + pmet_HMR_8578 [cytosol] -> fructose [cytosol] + maltotriose [cytosol]. (No3), encoded by AMY2A.
- 2.9332e-06 prot_P19961 [extracellular] + pmet_HMR_8576 [cytosol] -> fructose [cytosol] + maltotetraose [cytosol]. (No2), encoded by AMY2B.
- 2.9332e-06 prot_P04746 [extracellular] + pmet_HMR_8576 [cytosol] -> fructose [cytosol] + maltotetraose [cytosol]. (No3), encoded by AMY2A.
- 6.2704e-07 prot_P19961 [extracellular] + pmet_HMR_8574 [cytosol] -> fructose [cytosol] + maltopentaose [cytosol]. (No2), encoded by AMY2B.
- 6.2704e-07 prot_P04746 [extracellular] + pmet_HMR_8574 [cytosol] -> fructose [cytosol] + maltopentaose [cytosol]. (No3), encoded by AMY2A.
- 2.6455e-06 prot_P19961 [extracellular] + pmet_HMR_8572 [cytosol] -> fructose [cytosol] + maltohexaose [cytosol]. (No2), encoded by AMY2B.
- 2.6455e-06 prot_P04746 [extracellular] + pmet_HMR_8572 [cytosol] -> fructose [cytosol] + maltohexaose [cytosol]. (No3), encoded by AMY2A.
- 6.2704e-07 prot_P19961 [extracellular] + pmet_HMR_8570 [cytosol] -> 2 fructose [cytosol] + maltoheptaose [cytosol]. (No2), encoded by AMY2B.
- 6.2704e-07 prot_P04746 [extracellular] + pmet_HMR_8570 [cytosol] -> 2 fructose [cytosol] + maltoheptaose [cytosol]. (No3), encoded by AMY2A.
- pmet_HMR_8568 [cytosol] + 6.2704e-07 prot_P19961 [extracellular] -> fructose [cytosol] + maltononaose [cytosol]. (No2), encoded by AMY2B.
- pmet_HMR_8568 [cytosol] + 6.2704e-07 prot_P04746 [extracellular] -> fructose [cytosol] + maltononaose [cytosol]. (No3), encoded by AMY2A.
- H2O + maltodecaose -> pmet_HMR_8569 in the extracellular. (arm), encoded by LYZL1 or AMY2B or AMY2A.
- 0.018519 prot_Q6UWQ5 + pmet_HMR_8569 -> glucose + maltononaose in the extracellular. (No1), encoded by LYZL1.
- 2 H2O + maltononaose -> pmet_HMR_8571 in the extracellular. (arm), encoded by LYZL1 or AMY2B or AMY2A.
- 0.018519 prot_Q6UWQ5 + pmet_HMR_8571 -> 2 glucose + maltoheptaose in the extracellular. (No1), encoded by LYZL1.
- H2O + maltoheptaose -> pmet_HMR_8573 in the extracellular. (arm), encoded by LYZL1 or AMY2B or AMY2A.
- 0.018519 prot_Q6UWQ5 + pmet_HMR_8573 -> glucose + maltohexaose in the extracellular. (No1), encoded by LYZL1.
- H2O + maltohexaose -> pmet_HMR_8575 in the extracellular. (arm), encoded by LYZL1 or AMY2B or AMY2A.
- 0.018519 prot_Q6UWQ5 + pmet_HMR_8575 -> glucose + maltopentaose in the extracellular. (No1), encoded by LYZL1.
- H2O + maltopentaose -> pmet_HMR_8577 in the extracellular. (arm), encoded by LYZL1 or AMY2B or AMY2A.
- 0.018519 prot_Q6UWQ5 + pmet_HMR_8577 -> glucose + maltotetraose in the extracellular. (No1), encoded by LYZL1.
- H2O + maltotetraose -> pmet_HMR_8579 in the extracellular. (arm), encoded by LYZL1 or AMY2B or AMY2A.
- 0.018519 prot_Q6UWQ5 + pmet_HMR_8579 -> glucose + maltotriose in the extracellular. (No1), encoded by LYZL1.
- H2O + maltotriose -> pmet_HMR_8581 in the extracellular. (arm), encoded by LYZL1 or AMY2B or AMY2A.
- 0.018519 prot_Q6UWQ5 + pmet_HMR_8581 -> glucose + maltose in the extracellular. (No1), encoded by LYZL1.
- H2O + maltose -> pmet_HMR_3989 in the extracellular. (arm), encoded by CAPN3 or GAA or GANC or MGAM.
- pmet_HMR_3989 + 7.6313e-07 prot_P20807 -> 2 glucose in the extracellular. (No1), encoded by CAPN3.
- pmet_HMR_3989 + 1.2626e-05 prot_P10253 -> 2 glucose in the extracellular. (No2), encoded by GAA.
- pmet_HMR_3989 + 1.2626e-05 prot_Q8TET4 -> 2 glucose in the extracellular. (No3), encoded by GANC.
- pmet_HMR_3989 + 5.3419e-06 prot_O43451 -> 2 glucose in the extracellular. (No4), encoded by MGAM.
- 0.00017361 prot_P19961 + pmet_HMR_8581 -> glucose + maltose in the extracellular. (No2), encoded by AMY2B.
- 0.00017361 prot_P04746 + pmet_HMR_8581 -> glucose + maltose in the extracellular. (No3), encoded by AMY2A.
- 6.2704e-07 prot_P19961 + pmet_HMR_8579 -> glucose + maltotriose in the extracellular. (No2), encoded by AMY2B.
- 6.2704e-07 prot_P04746 + pmet_HMR_8579 -> glucose + maltotriose in the extracellular. (No3), encoded by AMY2A.
- 2.9332e-06 prot_P19961 + pmet_HMR_8577 -> glucose + maltotetraose in the extracellular. (No2), encoded by AMY2B.
- 2.9332e-06 prot_P04746 + pmet_HMR_8577 -> glucose + maltotetraose in the extracellular. (No3), encoded by AMY2A.
- 6.2704e-07 prot_P19961 + pmet_HMR_8575 -> glucose + maltopentaose in the extracellular. (No2), encoded by AMY2B.
- 6.2704e-07 prot_P04746 + pmet_HMR_8575 -> glucose + maltopentaose in the extracellular. (No3), encoded by AMY2A.
- 2.6455e-06 prot_P19961 + pmet_HMR_8573 -> glucose + maltohexaose in the extracellular. (No2), encoded by AMY2B.
- 2.6455e-06 prot_P04746 + pmet_HMR_8573 -> glucose + maltohexaose in the extracellular. (No3), encoded by AMY2A.
- 6.2704e-07 prot_P19961 + pmet_HMR_8571 -> 2 glucose + maltoheptaose in the extracellular. (No2), encoded by AMY2B.
- 6.2704e-07 prot_P04746 + pmet_HMR_8571 -> 2 glucose + maltoheptaose in the extracellular. (No3), encoded by AMY2A.
- 6.2704e-07 prot_P19961 + pmet_HMR_8569 -> glucose + maltononaose in the extracellular. (No2), encoded by AMY2B.
- 6.2704e-07 prot_P04746 + pmet_HMR_8569 -> glucose + maltononaose in the extracellular. (No3), encoded by AMY2A.
- H2O [lysosome] + maltotriose [lysosome] + 1.0443e-05 prot_P10253 [extracellular] -> glucose [lysosome] + maltose [lysosome]. (No1), encoded by GAA.
- H2O [lysosome] + maltose [lysosome] + 1.2626e-05 prot_P10253 [extracellular] -> 2 glucose [lysosome]. (No1), encoded by GAA.
- 8 H2O + starch structure 1 + 3.4722e-06 prot_O43451 -> 8 glucose + starch structure 2 in the extracellular. (No1), encoded by MGAM.
- H2O + starch structure 2 + 2.0276e-06 prot_P14410 -> glucose + maltose in the extracellular. (No1), encoded by SI.
- 8 H2O + glycogenin G4G7 -> pmet_AMY2e in the extracellular. Alpha-Amylase, Extracellular (Glygn2 -> Glygn4) (arm), encoded by SLC7A9 or SLC3A1 or SLC3A2 or AMY2B or AMY2A.
- pmet_AMY2e + 6.2704e-07 prot_P82251 -> 8 glucose + Glycogen, Structure 4 (Glycogenin-1,6-{2[1,4-Glc], [1,4-Glc]}) in the extracellular. Alpha-Amylase, Extracellular (Glygn2 -> Glygn4) (No1), encoded by SLC7A9.
- H2O + Glycogen, Structure 4 (Glycogenin-1,6-{2[1,4-Glc], [1,4-Glc]}) + 2.0276e-06 prot_P14410 -> glucose + Glycogen, Structure 5 (Glycogenin-2[1,4-Glc]) in the extracellular. Oligo-1, 6-Glucosidase (Glygn4 -> Glygn5), Extracellular (No1), encoded by SI.
- H2O + Glycogen, Structure 5 (Glycogenin-2[1,4-Glc]) + 3.4722e-06 prot_O43451 -> maltose + Tyr-194 Of Apo-Glycogenin Protein (Primer For Glycogen Synthesis) in the extracellular. Glucoamylase, Extracellular (Glygn5 -> Malt) (No1), encoded by MGAM.
- pmet_AMY2e + 6.2704e-07 prot_Q07837 -> 8 glucose + Glycogen, Structure 4 (Glycogenin-1,6-{2[1,4-Glc], [1,4-Glc]}) in the extracellular. Alpha-Amylase, Extracellular (Glygn2 -> Glygn4) (No2), encoded by SLC3A1.
- pmet_AMY2e + 6.2704e-07 prot_P08195 -> 8 glucose + Glycogen, Structure 4 (Glycogenin-1,6-{2[1,4-Glc], [1,4-Glc]}) in the extracellular. Alpha-Amylase, Extracellular (Glygn2 -> Glygn4) (No3), encoded by SLC3A2.
- 6.2704e-07 prot_P19961 + pmet_AMY2e -> 8 glucose + Glycogen, Structure 4 (Glycogenin-1,6-{2[1,4-Glc], [1,4-Glc]}) in the extracellular. Alpha-Amylase, Extracellular (Glygn2 -> Glygn4) (No4), encoded by AMY2B.
- 6.2704e-07 prot_P04746 + pmet_AMY2e -> 8 glucose + Glycogen, Structure 4 (Glycogenin-1,6-{2[1,4-Glc], [1,4-Glc]}) in the extracellular. Alpha-Amylase, Extracellular (Glygn2 -> Glygn4) (No5), encoded by AMY2A.
- H2O + trehalose -> pmet_TREH in the cytosol. Alpha, Alpha-Trehalase (arm), encoded by TREH or PGGHG.
- 4.196e-07 prot_O43280 [extracellular] + pmet_TREH [cytosol] -> 2 glucose [cytosol]. Alpha, Alpha-Trehalase (No1), encoded by TREH.
- 2.3624e-05 prot_Q32M88 [extracellular] + pmet_TREH [cytosol] -> 2 glucose [cytosol]. Alpha, Alpha-Trehalase (No2), encoded by PGGHG.
- H2O + UDP-glucose -> pmet_r0093 in the extracellular. UDPglucose Pyrophosphohydrolase (arm), encoded by ENPP3 or ENPP1.
- 9.8503e-07 prot_O14638 + pmet_r0093 -> 2 H+ + UMP + glucose-1-phosphate in the extracellular. UDPglucose Pyrophosphohydrolase (No1), encoded by ENPP3.
- 9.8503e-07 prot_P22413 + pmet_r0093 -> 2 H+ + UMP + glucose-1-phosphate in the extracellular. UDPglucose Pyrophosphohydrolase (No2), encoded by ENPP1.
- glycogenin + 8 UDP-glucose -> pmet_HMR_5395 in the cytosol. (arm), encoded by GYG2 or GYG1.
- pmet_HMR_5395 [cytosol] + 0.12143 prot_O15488 [extracellular] -> glycogenin G8 [cytosol] + 8 UDP [cytosol]. (No1), encoded by GYG2.
- glycogenin G8 + 3 UDP-glucose -> pmet_HMR_5396 in the cytosol. (arm), encoded by GYG2 or GYS1 or GYS2 or GYG1.
- 0.045537 prot_O15488 [extracellular] + pmet_HMR_5396 [cytosol] -> glycogenin G11 [cytosol] + 3 UDP [cytosol]. (No1), encoded by GYG2.
- glycogenin G11 [cytosol] + 2.7778e-07 prot_Q04446 [extracellular] -> glycogenin G4G7 [cytosol]. (No1), encoded by GBE1.
- glycogenin G4G7 + 3 Pi -> pmet_HMR_5398 in the cytosol. (arm), encoded by PYGM or PYGL or PYGB.
- pmet_HMR_5398 [cytosol] + 0.27778 prot_P11217 [extracellular] -> 3 glucose-1-phosphate [cytosol] + glycogenin G4G4 [cytosol]. (No1), encoded by PYGM.
- 1,3-bisphospho-D-glycerate [cytosol] + glucose-1-phosphate [cytosol] + 2.3501e-07 prot_Q6PCE3 [extracellular] -> 3-phospho-D-glycerate [cytosol] + glucose-1,6-bisphosphate [cytosol]. (No1), encoded by PGM2L1.
- glycogenin G4G4 [cytosol] + 1.0808e-07 prot_P35573 [extracellular] -> glycogenin G7G1 [cytosol]. (No1), encoded by AGL.
- glycogenin G7G1 [cytosol] + H2O [cytosol] + 1.0808e-07 prot_P35573 [extracellular] -> glucose [cytosol] + glycogenin G7 [cytosol]. (No1), encoded by AGL.
- glycogenin G7 + 7 Pi -> pmet_HMR_5401 in the cytosol. (arm), encoded by PYGM or PYGL or PYGB.
- 0.27778 prot_P11217 [extracellular] + pmet_HMR_5401 [cytosol] -> 7 glucose-1-phosphate [cytosol] + glycogenin [cytosol]. (No1), encoded by PYGM.
- 0.27778 prot_P06737 [extracellular] + pmet_HMR_5401 [cytosol] -> 7 glucose-1-phosphate [cytosol] + glycogenin [cytosol]. (No2), encoded by PYGL.
- 0.27778 prot_P11216 [extracellular] + pmet_HMR_5401 [cytosol] -> 7 glucose-1-phosphate [cytosol] + glycogenin [cytosol]. (No3), encoded by PYGB.
- glycogenin G7 + 7 H2O -> pmet_GLPASE2 in the cytosol. Glycogen Phosphorylase (Amyls -> Glc-D) (arm), encoded by PYGM or PYGL or PYGB.
- 0.27778 prot_P11217 [extracellular] + pmet_GLPASE2 [cytosol] -> 7 glucose [cytosol] + Tyr-194 Of Apo-Glycogenin Protein (Primer For Glycogen Synthesis) [cytosol]. Glycogen Phosphorylase (Amyls -> Glc-D) (No1), encoded by PYGM.
- 8 UDP-glucose + Tyr-194 Of Apo-Glycogenin Protein (Primer For Glycogen Synthesis) -> pmet_GGNG in the cytosol. Glycogenin Self-Glucosylation (arm), encoded by GYG2 or GYS1 or GYS2 or GYG1.
- 0.12143 prot_O15488 [extracellular] + pmet_GGNG [cytosol] -> glycogenin [cytosol] + 8 H+ [cytosol] + 8 UDP [cytosol]. Glycogenin Self-Glucosylation (No1), encoded by GYG2.
- 1.0163e-06 prot_P13807 [extracellular] + pmet_GGNG [cytosol] -> glycogenin [cytosol] + 8 H+ [cytosol] + 8 UDP [cytosol]. Glycogenin Self-Glucosylation (No2), encoded by GYS1.
- 1.0163e-06 prot_P54840 [extracellular] + pmet_GGNG [cytosol] -> glycogenin [cytosol] + 8 H+ [cytosol] + 8 UDP [cytosol]. Glycogenin Self-Glucosylation (No3), encoded by GYS2.
- 0.12143 prot_P46976 [extracellular] + pmet_GGNG [cytosol] -> glycogenin [cytosol] + 8 H+ [cytosol] + 8 UDP [cytosol]. Glycogenin Self-Glucosylation (No4), encoded by GYG1.
- 0.27778 prot_P06737 [extracellular] + pmet_GLPASE2 [cytosol] -> 7 glucose [cytosol] + Tyr-194 Of Apo-Glycogenin Protein (Primer For Glycogen Synthesis) [cytosol]. Glycogen Phosphorylase (Amyls -> Glc-D) (No2), encoded by PYGL.
- 0.27778 prot_P11216 [extracellular] + pmet_GLPASE2 [cytosol] -> 7 glucose [cytosol] + Tyr-194 Of Apo-Glycogenin Protein (Primer For Glycogen Synthesis) [cytosol]. Glycogen Phosphorylase (Amyls -> Glc-D) (No3), encoded by PYGB.
- glycogenin G4G4 [cytosol] + H2O [cytosol] + 1.0808e-07 prot_P35573 [extracellular] -> glucose [cytosol] + glycogenin G7 [cytosol]. Glycogen Debranching Enzyme (No1), encoded by AGL.
- pmet_HMR_5398 [cytosol] + 0.27778 prot_P06737 [extracellular] -> 3 glucose-1-phosphate [cytosol] + glycogenin G4G4 [cytosol]. (No2), encoded by PYGL.
- pmet_HMR_5398 [cytosol] + 0.27778 prot_P11216 [extracellular] -> 3 glucose-1-phosphate [cytosol] + glycogenin G4G4 [cytosol]. (No3), encoded by PYGB.
- pmet_HMR_5396 [cytosol] + 1.0163e-06 prot_P13807 [extracellular] -> glycogenin G11 [cytosol] + 3 UDP [cytosol]. (No2), encoded by GYS1.
- pmet_HMR_5396 [cytosol] + 1.0163e-06 prot_P54840 [extracellular] -> glycogenin G11 [cytosol] + 3 UDP [cytosol]. (No3), encoded by GYS2.
- 0.045537 prot_P46976 [extracellular] + pmet_HMR_5396 [cytosol] -> glycogenin G11 [cytosol] + 3 UDP [cytosol]. (No4), encoded by GYG1.
- pmet_HMR_5395 [cytosol] + 0.12143 prot_P46976 [extracellular] -> glycogenin G8 [cytosol] + 8 UDP [cytosol]. (No2), encoded by GYG1.